ZS_bin_23_pep (JianfengLiu1/Biohydrogen_GEMs_iMeta): Transport
Organism: an organism or community that the file does not name
60 reactions and 35 genes.
The model file names no subsystems; reactions are grouped by the subsystem or pathway that their identifiers have in BiGG, VMH, KEGG or MetaCyc, so a group may be only a fragment of its pathway.

reaction | equation | compartment | EC | gene rule | PMID
N acetyl D mannosamine proton symport | N-Acetyl-D-mannosamine [extracellular space] + H+ [extracellular space] => N-Acetyl-D-mannosamine [cytosol] + H+ [cytosol] | several | - | - | -
L-alanine transport via ABC system | L-Alanine [extracellular space] + ATP [cytosol] + H2O [cytosol] => ADP [cytosol] + L-Alanine [cytosol] + H+ [cytosol] + Phosphate [cytosol] | several | - | ZS_bin_23_GM000412 or ZS_bin_23_GM000933 or ZS_bin_23_GM000934 or ZS_bin_23_GM001224 | -
L arginine phosphate transport inout via proton symport | L Arginine phosphate [extracellular space] + H+ [extracellular space] <=> L Arginine phosphate [cytosol] + H+ [cytosol] | several | - | - | -
L-aspartate transport via ABC system | L-Aspartate [extracellular space] + ATP [cytosol] + H2O [cytosol] => ADP [cytosol] + L-Aspartate [cytosol] + H+ [cytosol] + Phosphate [cytosol] | several | 3.6.3.21 | ZS_bin_23_GM000412 or ZS_bin_23_GM000933 or ZS_bin_23_GM000934 or ZS_bin_23_GM001224 or (ZS_bin_23_GM000412 and ZS_bin_23_GM001224) | -
Calcium efflux  via ABC system | ATP [cytosol] + Calcium [cytosol] + H2O [cytosol] => ADP [cytosol] + Calcium [extracellular space] + H+ [cytosol] + Phosphate [cytosol] | several | 3.6.3.8 | ZS_bin_23_GM000410 | -
Cadmium transport out via ABC system | ATP [cytosol] + Cadmium [cytosol] + H2O [cytosol] => ADP [cytosol] + Cadmium [extracellular space] + H+ [cytosol] + Phosphate [cytosol] | several | 3.6.3.3, 3.6.3.46 | ZS_bin_23_GM000807 | -
Choline sulfate transport in via ABC system | ATP [cytosol] + Choline sulfate [extracellular space] + H2O [cytosol] => ADP [cytosol] + Choline sulfate [cytosol] + H+ [cytosol] + Phosphate [cytosol] | several | - | ZS_bin_23_GM000142 | -
Cobalt transport via ABC system | ATP [cytosol] + Co2+ [extracellular space] + H2O [cytosol] => ADP [cytosol] + Co2+ [cytosol] + H+ [cytosol] + Phosphate [cytosol] | several | - | ZS_bin_23_GM000486 and ZS_bin_23_GM000487 | -
L-cysteine transport via ABC system | ATP [cytosol] + L-Cysteine [extracellular space] + H2O [cytosol] => ADP [cytosol] + L-Cysteine [cytosol] + H+ [cytosol] + Phosphate [cytosol] | several | 3.6.3.21 | ZS_bin_23_GM000412 or ZS_bin_23_GM000933 or ZS_bin_23_GM000934 or ZS_bin_23_GM001224 | -
Cytidine transport in via proton symport | Cytidine [extracellular space] + H+ [extracellular space] => Cytidine [cytosol] + H+ [cytosol] | several | - | - | -
Copper transport via ABC system | ATP [cytosol] + Copper [extracellular space] + H2O [cytosol] => ADP [cytosol] + Copper [cytosol] + H+ [cytosol] + Phosphate [cytosol] | several | 3.6.3.4 | ZS_bin_23_GM001018 | -
D-alanine transport via proton symport | D-Alanine [extracellular space] + H+ [extracellular space] => D-Alanine [cytosol] + H+ [cytosol] | several | - | ZS_bin_23_GM001450 | -
Dextrin transport in via proton symport | Dextrin [extracellular space] + H+ [extracellular space] => Dextrin [cytosol] + H+ [cytosol] | several | - | - | -
Dipeptide transport via ABC system  cgly | ATP [cytosol] + Cys Gly [extracellular space] + H2O [cytosol] => ADP [cytosol] + Cys Gly [cytosol] + H+ [cytosol] + Phosphate [cytosol] | several | - | ZS_bin_23_GM000152 | -
D-serine transport via proton symport | H+ [extracellular space] + D-Serine [extracellular space] => H+ [cytosol] + D-Serine [cytosol] | several | - | ZS_bin_23_GM001450 | -
Iron (II) transport via ABC system | ATP [cytosol] + Fe2+ [extracellular space] + H2O [cytosol] => ADP [cytosol] + Fe2+ [cytosol] + H+ [cytosol] + Phosphate [cytosol] | several | - | ZS_bin_23_GM000160 | -
Iron (III) transport via ABC system | ATP [cytosol] + Iron (Fe3+) [extracellular space] + H2O [cytosol] => ADP [cytosol] + Iron (Fe3+) [cytosol] + H+ [cytosol] + Phosphate [cytosol] | several | 3.6.3.30 | ZS_bin_23_GM000039 or ZS_bin_23_GM000239 | -
D galactose transport in via proton symport | D-Galactose [extracellular space] + H+ [extracellular space] => D-Galactose [cytosol] + H+ [cytosol] | several | - | ZS_bin_23_GM000411 | -
L-glutamine transport via ABC system | ATP [cytosol] + L-Glutamine [extracellular space] + H2O [cytosol] => ADP [cytosol] + L-Glutamine [cytosol] + H+ [cytosol] + Phosphate [cytosol] | several | 3.6.3.21 | ZS_bin_23_GM000412 or ZS_bin_23_GM000933 or ZS_bin_23_GM000934 or ZS_bin_23_GM001224 or ZS_bin_23_GM001225 | -
Glucan transport via ATP transporter | ATP [cytosol] + Beta-1,3/1,4-glucan (Barley, n=6, Glc beta1->3,4 Glc) [extracellular space] + H2O [cytosol] => ADP [cytosol] + Beta-1,3/1,4-glucan (Barley, n=6, Glc beta1->3,4 Glc) [cytosol] + H+ [cytosol] + Phosphate [cytosol] | several | - | - | -
Glucan transport via ATP transporter | ATP [cytosol] + Beta-1,3/1,4-glucan (Barley, n=4, Glc beta1->3,4 Glc) [extracellular space] + H2O [cytosol] => ADP [cytosol] + Beta-1,3/1,4-glucan (Barley, n=4, Glc beta1->3,4 Glc) [cytosol] + H+ [cytosol] + Phosphate [cytosol] | several | - | - | -
L-glutamate transport via ABC system | ATP [cytosol] + L-Glutamate [extracellular space] + H2O [cytosol] => ADP [cytosol] + L-Glutamate [cytosol] + H+ [cytosol] + Phosphate [cytosol] | several | 3.6.3.21 | ZS_bin_23_GM000412 or ZS_bin_23_GM000933 or ZS_bin_23_GM000934 or ZS_bin_23_GM001224 or (ZS_bin_23_GM000412 and ZS_bin_23_GM001224) | -
Glycine betaine transport via ABC system | ATP [cytosol] + Glycine betaine [extracellular space] + H2O [cytosol] => ADP [cytosol] + Glycine betaine [cytosol] + H+ [cytosol] + Phosphate [cytosol] | several | - | ZS_bin_23_GM000039 or ZS_bin_23_GM000239 or ZS_bin_23_GM001228 or (ZS_bin_23_GM001228 and ZS_bin_23_GM001229) | -
H2s transport (diffusion) | Hydrogen sulfide [cytosol] <=> Hydrogen sulfide [extracellular space] | several | - | none (spontaneous) | -
Bicarbonate transport via ABC | ATP [cytosol] + H2O [cytosol] + Bicarbonate [extracellular space] => ADP [cytosol] + H+ [cytosol] + Bicarbonate [cytosol] + Phosphate [cytosol] | several | - | ZS_bin_23_GM001002 | -
Hexadecanoate transport via proton symport | H+ [extracellular space] + Hexadecanoate (n-C16:0) [extracellular space] => H+ [cytosol] + Hexadecanoate (n-C16:0) [cytosol] | several | - | - | -
L-histidine transport via ABC system | ATP [cytosol] + H2O [cytosol] + L-Histidine [extracellular space] => ADP [cytosol] + H+ [cytosol] + L-Histidine [cytosol] + Phosphate [cytosol] | several | 3.6.3.21 | ZS_bin_23_GM000412 or ZS_bin_23_GM000933 or ZS_bin_23_GM000934 or ZS_bin_23_GM001224 or ZS_bin_23_GM001225 | -
L-isoleucine transport via ABC system | ATP [cytosol] + H2O [cytosol] + L-Isoleucine [extracellular space] => ADP [cytosol] + H+ [cytosol] + L-Isoleucine [cytosol] + Phosphate [cytosol] | several | - | ZS_bin_23_GM000412 or ZS_bin_23_GM000933 or ZS_bin_23_GM000934 or ZS_bin_23_GM001224 | -
Potassium transport via uniport (facilitated diffusion) | Potassium [extracellular space] <=> Potassium [cytosol] | several | - | ZS_bin_23_GM001088 | -
L-leucine transport via ABC system | ATP [cytosol] + H2O [cytosol] + L-Leucine [extracellular space] => ADP [cytosol] + H+ [cytosol] + L-Leucine [cytosol] + Phosphate [cytosol] | several | - | ZS_bin_23_GM000412 or ZS_bin_23_GM000933 or ZS_bin_23_GM000934 or ZS_bin_23_GM001224 | -
Laminoribiose transport via ABC-transporter | ATP [cytosol] + H2O [cytosol] + Laminaribiose [extracellular space] => ADP [cytosol] + H+ [cytosol] + Laminaribiose [cytosol] + Phosphate [cytosol] | several | - | - | -
Maltohexaose transport via ABC system | ATP [cytosol] + H2O [cytosol] + Maltohexaose [extracellular space] => ADP [cytosol] + H+ [cytosol] + Maltohexaose [cytosol] + Phosphate [cytosol] | several | - | - | -
MAN1P transport inout via proton symport | H+ [extracellular space] + D-Mannose 1-phosphate [extracellular space] <=> H+ [cytosol] + D-Mannose 1-phosphate [cytosol] | several | - | - | -
D-methionine transport via ABC system | ATP [cytosol] + H2O [cytosol] + D-Methionine [extracellular space] => ADP [cytosol] + H+ [cytosol] + D-Methionine [cytosol] + Phosphate [cytosol] | several | - | ZS_bin_23_GM000193 or ZS_bin_23_GM000488 or ZS_bin_23_GM000934 | -
L methionine S oxide transport via ABC system | ATP [cytosol] + H2O [cytosol] + L Methionine S oxide [extracellular space] => ADP [cytosol] + H+ [cytosol] + L Methionine S oxide [cytosol] + Phosphate [cytosol] | several | - | ZS_bin_23_GM000488 or ZS_bin_23_GM000934 | -
L-methionine transport via ABC system | ATP [cytosol] + H2O [cytosol] + L-Methionine [extracellular space] => ADP [cytosol] + H+ [cytosol] + L-Methionine [cytosol] + Phosphate [cytosol] | several | - | ZS_bin_23_GM000193 or ZS_bin_23_GM000412 or ZS_bin_23_GM000488 or ZS_bin_23_GM000933 or ZS_bin_23_GM000934 or ZS_bin_23_GM001224 | -
Magnesium transport in/out via permease (no H+) | Magnesium [cytosol] <=> Magnesium [extracellular space] | several | - | ZS_bin_23_GM000127 or ZS_bin_23_GM001043 | -
Manganese transport via ABC system | ATP [cytosol] + H2O [cytosol] + Manganese [extracellular space] => ADP [cytosol] + H+ [cytosol] + Manganese [cytosol] + Phosphate [cytosol] | several | 3.6.3.35 | ZS_bin_23_GM000912 or (ZS_bin_23_GM000712 and ZS_bin_23_GM000714) | -
Ammonia ireversible transport (periplasm) | H+ [periplasm] + Ammonium [periplasm] => H+ [cytosol] + Ammonium [cytosol] | several | - | - | -
Diphosphate transporter, | H+ [extracellular space] + Diphosphate [extracellular space] => H+ [cytosol] + Diphosphate [cytosol] | several | - | ZS_bin_23_GM001306 | -
L-proline transport via ABC system | ATP [cytosol] + H2O [cytosol] + L-Proline [extracellular space] => ADP [cytosol] + H+ [cytosol] + Phosphate [cytosol] + L-Proline [cytosol] | several | - | ZS_bin_23_GM000412 or ZS_bin_23_GM000933 or ZS_bin_23_GM000934 or ZS_bin_23_GM001224 or ZS_bin_23_GM001228 or (ZS_bin_23_GM001228 and ZS_bin_23_GM001229) | -
Putrescine transport via ABC system | ATP [cytosol] + H2O [cytosol] + Putrescine [extracellular space] => ADP [cytosol] + H+ [cytosol] + Phosphate [cytosol] + Putrescine [cytosol] | several | 3.6.3.31 | ZS_bin_23_GM000008 and ZS_bin_23_GM000039 | -
Riboflavin transport in via proton symport | H+ [extracellular space] + Riboflavin C17H20N4O6 [extracellular space] => H+ [cytosol] + Riboflavin C17H20N4O6 [cytosol] | several | - | - | -
Siderophore Mediated Iron Acquisition: Staphyloferrin A export | ATP [cytosol] + H2O [cytosol] + Staphyloferrin A [cytosol] => ADP [cytosol] + H+ [cytosol] + Phosphate [cytosol] + Staphyloferrin A [extracellular space] | several | - | - | -
Sulfate transport via ABC system | ATP [cytosol] + H2O [cytosol] + Sulfate [extracellular space] => ADP [cytosol] + H+ [cytosol] + Phosphate [cytosol] + Sulfate [cytosol] | several | 3.6.3.25 | ZS_bin_23_GM000039 | -
Taurine transport via ABC system | ATP [cytosol] + H2O [cytosol] + Taurine [extracellular space] => ADP [cytosol] + H+ [cytosol] + Phosphate [cytosol] + Taurine [cytosol] | several | 3.6.3.36 | ZS_bin_23_GM001002 or (ZS_bin_23_GM001002 and ZS_bin_23_GM001003 and ZS_bin_23_GM001004) | -
Thiamine transport via ABC system | ATP [cytosol] + H2O [cytosol] + Thiamin [extracellular space] => ADP [cytosol] + H+ [cytosol] + Phosphate [cytosol] + Thiamin [cytosol] | several | - | - | -
L-valine transport via ABC system | ATP [cytosol] + H2O [cytosol] + L-Valine [extracellular space] => ADP [cytosol] + H+ [cytosol] + Phosphate [cytosol] + L-Valine [cytosol] | several | - | ZS_bin_23_GM000412 or ZS_bin_23_GM000933 or ZS_bin_23_GM000934 or ZS_bin_23_GM001224 | -
Xylotriose ABC transport | ATP [cytosol] + H2O [cytosol] + Xylotriose [extracellular space] => ADP [cytosol] + H+ [cytosol] + Phosphate [cytosol] + Xylotriose [cytosol] | several | - | - | -
Xylobiose ABC transport | ATP [cytosol] + H2O [cytosol] + Xylobiose [extracellular space] => ADP [cytosol] + H+ [cytosol] + Phosphate [cytosol] + Xylobiose [cytosol] | several | - | - | -
Acetoin transport via ABC system | R Acetoin [extracellular space] + ATP [cytosol] + H2O [cytosol] => R Acetoin [cytosol] + ADP [cytosol] + H+ [cytosol] + Phosphate [cytosol] | several | - | ZS_bin_23_GM001398 or (ZS_bin_23_GM000040 and ZS_bin_23_GM001234) | -
Acetoin efflux  via ABC system | R Acetoin [cytosol] + ATP [cytosol] + H2O [cytosol] => R Acetoin [extracellular space] + ADP [cytosol] + H+ [cytosol] + Phosphate [cytosol] | several | - | ZS_bin_23_GM000040 and ZS_bin_23_GM001234 | -
Choline transport via ABC system | ATP [cytosol] + Choline [extracellular space] + H2O [cytosol] => ADP [cytosol] + Choline [cytosol] + H+ [cytosol] + Phosphate [cytosol] | several | - | ZS_bin_23_GM000039 or ZS_bin_23_GM000142 or ZS_bin_23_GM000239 | -
T00114b | ATP [cytosol] + Choline [cytosol] + H2O [cytosol] => ADP [cytosol] + Choline [extracellular space] + H+ [cytosol] + Phosphate [cytosol] | several | - | - | -
Zinc transport out via antiport | H+ [extracellular space] + Potassium [extracellular space] + Zinc [cytosol] => H+ [cytosol] + Potassium [cytosol] + Zinc [extracellular space] | several | - | - | -
Zinc transport via ABC system | ATP [cytosol] + H2O [cytosol] + Zinc [extracellular space] => ADP [cytosol] + H+ [cytosol] + Phosphate [cytosol] + Zinc [cytosol] | several | 3.6.3.5 | ZS_bin_23_GM000807 or (ZS_bin_23_GM000712 and ZS_bin_23_GM000714) | -
Boundary reactions, extracellular space, both ways: L Arabinitol; Coenzyme A; Chloride.
Boundary reactions, cytosol, both ways: Co2+.

Genes: ZS_bin_23_GM001398, ZS_bin_23_GM000040, ZS_bin_23_GM001234, ZS_bin_23_GM000412, ZS_bin_23_GM000933, ZS_bin_23_GM000934, ZS_bin_23_GM001224, ZS_bin_23_GM000410, ZS_bin_23_GM000807, ZS_bin_23_GM000039, ZS_bin_23_GM000142, ZS_bin_23_GM000239, ZS_bin_23_GM000486, ZS_bin_23_GM000487, ZS_bin_23_GM001018, ZS_bin_23_GM001450, ZS_bin_23_GM000152, ZS_bin_23_GM000160, ZS_bin_23_GM000411, ZS_bin_23_GM001225, ZS_bin_23_GM001228, ZS_bin_23_GM001229, ZS_bin_23_GM001002, ZS_bin_23_GM001088, ZS_bin_23_GM000193, ZS_bin_23_GM000488, ZS_bin_23_GM000127, ZS_bin_23_GM001043, ZS_bin_23_GM000912, ZS_bin_23_GM000712, ZS_bin_23_GM000714, ZS_bin_23_GM001306, ZS_bin_23_GM000008, ZS_bin_23_GM001003, ZS_bin_23_GM001004